One subsystem of Clostridium_sp_M62 (aitorres2/Analysis-of-Metabolic-Interactions-in-a-Synthetic-Consortium-Including-Butyrogenic-Gut-Microbes), a genome-scale metabolic model of an organism or community that the file does not name: 4 reactions and 8 genes.

reaction | equation | compartment | EC | gene rule | PMID
(S)-Malate:NADP+ oxidoreductase(oxaloacetate-decarboxylating) | NADP + L-Malate → CO2 + Pyruvate + NADPH | cytosol | 1.1.1.40 | contig_7_81791_82891 or contig_9_32724_31621 | -
ATP:pyruvate,phosphate phosphotransferase | Phosphate + Pyruvate + ATP → PPi + 2 H+ + AMP + Phosphoenolpyruvate | cytosol | 2.7.9.1 | contig_29_136550_133983 | -
(S)-Malate:NADP+ oxidoreductase | NADP + L-Malate ⇌ H+ + NADPH + Oxaloacetate | cytosol | 1.1.1.82 | contig_12_288898_287843 | -
oxaloacetate carboxy-lyase (pyruvate-forming) | H+ + Oxaloacetate → CO2 + Pyruvate | cytosol | 4.1.1.112, 4.1.1.3, 7.2.4.2 | ((contig_12_271053_269986 or contig_30_28002_26887 or contig_36_158289_157174) and contig_30_26830_25469) or contig_7_81791_82891 or contig_9_32724_31621 | -

Subsystem: C4 photosynthetic carbon assimilation cycle, NADP-ME type